Alanine, aspartate and glutamate metabolism in Lactiplantibacillus plantarum
Subsystem of Lactobacillus plantarum strain T10 (Tjmoutinho/Lactobacillus), a genome-scale metabolic model of Lactiplantibacillus plantarum. It holds 14 reactions and 20 genes.
The model file names no subsystems; reactions are grouped by the subsystem or pathway that their identifiers have in BiGG, VMH, KEGG or MetaCyc, so a group may be only a fragment of its pathway.

1. Succinate-semialdehyde:NADP+ oxidoreductase (rxn00509_c), EC 1.2.1.16, 1.2.1.79
   H2O + NADP + 4-Oxobutanoate → NADPH + Succinate + 2 H+  (cytosol)
   Genes: 1590_._327_._peg_._1915

2. N-Acetyl-L-aspartate amidohydrolase (rxn00345_c), EC 3.5.1.15
   H2O + N-Acetyl-L-aspartate ⇌ Acetate + L-Aspartate  (cytosol)
   Genes: 1590_._327_._peg_._820

3. L-aspartate:L-glutamine amido-ligase (AMP-forming) (rxn00416_c), EC 6.3.5.4
   H2O + ATP + L-Aspartate + L-Glutamine → PPi + AMP + L-Glutamate + 2 H+ + L-Asparagine  (cytosol)
   Genes: 1590_._327_._peg_._1910 or 1590_._327_._peg_._353

4. L-Glutamate:ammonia ligase (ADP-forming) (rxn00187_c), EC 6.3.1.2
   ATP + NH3 + L-Glutamate → ADP + Phosphate + L-Glutamine + H+  (cytosol)
   Genes: 1590_._327_._peg_._1527

5. L-Glutamate:NADP+ oxidoreductase (deaminating) (rxn00184_c), EC 1.4.1.3, 1.4.1.4
   H2O + NADP + L-Glutamate ⇌ NADPH + NH3 + 2-Oxoglutarate + H+  (cytosol)
   Genes: 1590_._327_._peg_._513

6. L-Aspartate:2-oxoglutarate aminotransferase (rxn00260_c), EC 2.6.1.1
   2-Oxoglutarate + L-Aspartate ⇌ L-Glutamate + Oxaloacetate  (cytosol)
   Genes: 1590_._327_._peg_._170 or 1590_._327_._peg_._2034 or 1590_._327_._peg_._2036 or 1590_._327_._peg_._3150 or 1590_._327_._peg_._874 or 1590_._327_._peg_._875 or 1590_._327_._peg_._935

7. L-glutamate 1-carboxy-lyase (4-aminobutanoate-forming) (rxn00194_c), EC 4.1.1.15
   L-Glutamate + H+ → CO2 + GABA  (cytosol)
   Genes: 1590_._327_._peg_._2896

8. L-Asparagine amidohydrolase (rxn00342_c), EC 3.5.1.1, 3.5.1.38
   H2O + L-Asparagine → NH3 + L-Aspartate  (cytosol)
   Genes: 1590_._327_._peg_._1861

9. L-Aspartate:ammonia ligase (AMP-forming) (rxn00340_c), EC 6.3.1.1, 6.3.5.4
   ATP + NH3 + L-Aspartate → PPi + AMP + 2 H+ + L-Asparagine  (cytosol)
   Genes: 1590_._327_._peg_._332

10. L-Citrulline:L-aspartate ligase (AMP-forming) (rxn01434_c), EC 6.3.4.5
   ATP + L-Aspartate + Citrulline ⇌ PPi + AMP + 2 H+ + L-Argininosuccinate  (cytosol)
   Genes: 1590_._327_._peg_._1021

11. 2-(Nomega-L-arginino)succinate arginine-lyase (fumarate-forming) (rxn00802_c), EC 4.3.2.1
   L-Argininosuccinate ⇌ L-Arginine + Fumarate  (cytosol)
   Genes: 1590_._327_._peg_._1020

12. L-Aspartate ammonia-lyase (rxn00347_c), EC 3.5.1.38, 4.3.1.1
   L-Aspartate ⇌ NH3 + Fumarate  (cytosol)
   Genes: 1590_._327_._peg_._2335

13. Succinate-semialdehyde:NAD+ oxidoreductase (rxn00508_c), EC 1.2.1.16, 1.2.1.24
   H2O + NAD + 4-Oxobutanoate → NADH + Succinate + 2 H+  (cytosol)
   Genes: 1590_._327_._peg_._1915

14. Carbon-dioxide:ammonia ligase (ADP-forming,carbamate-phosphorylating) (rxn00113_c), EC 6.3.4.16, 6.3.4.16-
   H2O + 2 ATP + CO2 + NH3 ⇌ 2 ADP + Phosphate + 3 H+ + Carbamoylphosphate  (cytosol)
   Genes: 1590_._327_._peg_._1231

Genes: 1590_._327_._peg_._1915, 1590_._327_._peg_._1910, 1590_._327_._peg_._353, 1590_._327_._peg_._1020, 1590_._327_._peg_._820, 1590_._327_._peg_._332, 1590_._327_._peg_._1527, 1590_._327_._peg_._1231, 1590_._327_._peg_._513, 1590_._327_._peg_._170, 1590_._327_._peg_._2034, 1590_._327_._peg_._2036, 1590_._327_._peg_._3150, 1590_._327_._peg_._874, 1590_._327_._peg_._875, 1590_._327_._peg_._935, 1590_._327_._peg_._2896, 1590_._327_._peg_._1021, 1590_._327_._peg_._1861, 1590_._327_._peg_._2335